ubiquinol-10 biosynthesis (prokaryotic) in an organism or community that the file does not name
Subsystem of GCA_003315195.1 (dienerlab/2026_strain_course), a genome-scale metabolic model of an organism or community that the file does not name. It holds 4 reactions and 1 gene.

- S-Adenosyl-L-methionine + 2-Hexaprenyl-6-methoxy-1,4-benzoquinone → H+ + S-Adenosyl-homocysteine + 2-Hexaprenyl-3-methyl-6-methoxy-1,4-benzoquinone in the cytosol. rxn03391 (EC 2.1.1.201), encoded by QNRV01000002_1_93.
- S-Adenosyl-L-methionine + 2-Octaprenyl-6-methoxy-1,4-benzoquinone → H+ + S-Adenosyl-homocysteine + 2-Octaprenyl-3-methyl-6-methoxy-1,4-benzoquinone in the cytosol. rxn03397_c0 (EC 2.1.1.201), encoded by QNRV01000002_1_93.
- S-Adenosyl-L-methionine + 2-Octaprenyl-6-methoxy-1,4-benzoquinol → H+ + S-Adenosyl-homocysteine + 2-Octaprenyl3-methyl-6-methoxy- 1,4-benzoquinol in the cytosol. 2-Octaprenyl-6-methoxy-benzoquinol methylase (EC 2.1.1.201), encoded by QNRV01000002_1_93.
- S-Adenosyl-L-methionine + 2-Polyprenyl-6-methoxy-1,4-benzoquinone → H+ + S-Adenosyl-homocysteine + 2-Polyprenyl-3-methyl-6-methoxy-1,4-benzoquinone in the cytosol. R08774 (EC 2.1.1.201), encoded by QNRV01000002_1_93.